Histidine metabolism - Paenibacillus sp. lzh-N1
KEGG pathway plzh00340
Organism: Paenibacillus sp. lzh-N1 (Prokaryotes > Bacteria > Bacilli > Paenibacillus)
Projected from a reference pathway through KEGG orthologs, so not all of it need apply to this organism.
Only part of this genome's gene assignments is listed here.
Class: Metabolism > Amino acid metabolism

## Reactions
- 5-(5-Phospho-D-ribosylaminoformimino)-1-(5-phosphoribosyl)-imidazole-4-carboxamide <=> N-(5'-Phospho-D-1'-ribulosylformimino)-5-amino-1-(5''-phospho-D-ribosyl)-4-imidazolecarboxamide (R04640, EC 5.3.1.16). Catalysed by phosphoribosylformimino-5-aminoimidazole carboxamide ribotide isomerase: hisA (C0638_06855).
- L-Histidinol phosphate => L-Histidinol. L-Histidinol phosphate + H2O <=> L-Histidinol + Orthophosphate (R03013, EC 3.1.3.15). Catalysed by histidinol-phosphatase (PHP family): C0638_06840.
- L-Histidinol => L-Histidinal. L-Histidinol + NAD+ <=> L-Histidinal + NADH + H+ (R03012, EC 1.1.1.23). Catalysed by histidinol dehydrogenase: hisD (C0638_06870).
- L-Histidinal => L-Histidine. L-Histidinal + H2O + NAD+ <=> L-Histidine + NADH + H+ (R01163, EC 1.1.1.23). Catalysed by histidinol dehydrogenase: hisD.
- Imidazole-4-acetaldehyde => Imidazole-4-acetate. Imidazole-4-acetaldehyde + NAD+ + H2O <=> Imidazole-4-acetate + NADH + H+ (R04065, EC 1.2.1.3). Catalysed by aldehyde dehydrogenase (NAD+): C0638_07355.

## Modules complete in this genome
- Histidine biosynthesis, PRPP => histidine (M00026)
